A KEGG organism pathway
Organism: Rhodospirillum rubrum F11 (Prokaryotes > Bacteria > Alphaproteobacteria > Rhodospirillum)
Derived from the reference map by orthology, which does not show that the pathway is active here.

Reaction sequence 1:
1) Pyruvate + Thiamin diphosphate => 2-(alpha-Hydroxyethyl)thiamine diphosphate. Pyruvate + Thiamin diphosphate <=> 2-(alpha-Hydroxyethyl)thiamine diphosphate + CO2 (R00014, EC 1.2.4.1). Catalysed by pyruvate dehydrogenase E1 component subunit alpha: F11_09665; pyruvate dehydrogenase E1 component subunit beta: F11_09660.
2) 2-(alpha-Hydroxyethyl)thiamine diphosphate + Enzyme N6-(lipoyl)lysine <=> [Dihydrolipoyllysine-residue acetyltransferase] S-acetyldihydrolipoyllysine + Thiamin diphosphate (R03270, EC 1.2.4.1). Catalysed by pyruvate dehydrogenase E1 component subunit alpha: F11_09665; pyruvate dehydrogenase E1 component subunit beta: F11_09660.
3) [Dihydrolipoyllysine-residue acetyltransferase] S-acetyldihydrolipoyllysine <=> Acetyl-CoA + Enzyme N6-(dihydrolipoyl)lysine. Acetyl-CoA + Enzyme N6-(dihydrolipoyl)lysine <=> CoA + [Dihydrolipoyllysine-residue acetyltransferase] S-acetyldihydrolipoyllysine (R02569, EC 2.3.1.12). Catalysed by pyruvate dehydrogenase E2 component (dihydrolipoyllysine-residue acetyltransferase): F11_09655.
Alternative to steps 1-3: Pyruvate => Acetyl-CoA. Pyruvate + CoA + NAD+ <=> Acetyl-CoA + CO2 + NADH + H+ (R00209, EC 1.2.1.104). Catalysed by pyruvate dehydrogenase E1 component subunit alpha: F11_09665; pyruvate dehydrogenase E1 component subunit beta: F11_09660; dihydrolipoyl dehydrogenase: F11_09650, F11_06290; pyruvate dehydrogenase E2 component (dihydrolipoyllysine-residue acetyltransferase): F11_09655. Alternatively: 2 Reduced ferredoxin + Acetyl-CoA + CO2 + 2 H+ <=> 2 Oxidized ferredoxin + Pyruvate + CoA (R01196, EC 1.2.7.1, 1.2.7.11). Catalysed by 2-oxoglutarate/2-oxoacid ferredoxin oxidoreductase subunit alpha: F11_13975; 2-oxoglutarate/2-oxoacid ferredoxin oxidoreductase subunit beta: F11_13980; pyruvate-ferredoxin/flavodoxin oxidoreductase: F11_12325. Alternatively: Pyruvate + CoA + Oxidized flavodoxin <=> Acetyl-CoA + CO2 + Reduced flavodoxin (R10866, EC 1.2.8.1). Catalysed by pyruvate-ferredoxin/flavodoxin oxidoreductase: F11_12325.
4) Enzyme N6-(dihydrolipoyl)lysine <=> Enzyme N6-(lipoyl)lysine. Enzyme N6-(dihydrolipoyl)lysine + NAD+ <=> Enzyme N6-(lipoyl)lysine + NADH + H+ (R07618, EC 1.8.1.4). Catalysed by dihydrolipoyl dehydrogenase: F11_09650, F11_06290.

Reaction sequence 2:
1) Acetyl-CoA <=> Acetyl phosphate. Acetyl-CoA + Orthophosphate <=> CoA + Acetyl phosphate (R00230, EC 2.3.1.8). Catalysed by phosphate acetyltransferase: F11_07585; phosphate acetyltransferase: F11_15350, F11_07120.
2) Acetyl phosphate <=> Acetate. ATP + Acetate <=> ADP + Acetyl phosphate (R00315, EC 2.7.2.1). Catalysed by acetate kinase: F11_04745, F11_07580.

Reaction sequence 3:
1) (S)-Malate <=> Pyruvate + CO2. (S)-Malate + NADP+ <=> Pyruvate + CO2 + NADPH + H+ (R00216, EC 1.1.1.40). Catalysed by malate dehydrogenase (oxaloacetate-decarboxylating)(NADP+): F11_18135.
2) Pyruvate <=> Phosphoenolpyruvate. ATP + Pyruvate + Orthophosphate <=> AMP + Phosphoenolpyruvate + Diphosphate (R00206, EC 2.7.9.1). Catalysed by pyruvate, orthophosphate dikinase: F11_15150.

Further reactions:
Oxaloacetate <=> (S)-Malate. (S)-Malate + NAD+ <=> Oxaloacetate + NADH + H+ (R00342, EC 1.1.1.37). Catalysed by malate dehydrogenase: F11_06265.
Phosphoenolpyruvate => Pyruvate. ATP + Pyruvate <=> ADP + Phosphoenolpyruvate (R00200, EC 2.7.1.40). Catalysed by pyruvate kinase: F11_12665.
Acetyl phosphate => Acetate. Acetyl phosphate + H2O <=> Acetate + Orthophosphate (R00317, EC 3.6.1.7). Catalysed by acylphosphatase: F11_13635.
Acetyl-CoA + Formate <=> Pyruvate. Acetyl-CoA + Formate <=> CoA + Pyruvate (R00212, EC 2.3.1.54). Catalysed by formate C-acetyltransferase: F11_15365.
Acetate <=> Acetyl adenylate. ATP + Acetate <=> Diphosphate + Acetyl adenylate (R00316, EC 6.2.1.1). Catalysed by acetyl-CoA synthetase: F11_18300.
Acetyl adenylate <=> Acetyl-CoA. Acetyl adenylate + CoA <=> AMP + Acetyl-CoA (R00236, EC 6.2.1.1). Catalysed by acetyl-CoA synthetase: F11_18300.
Acetyl-CoA => Acetoacetyl-CoA. 2 Acetyl-CoA <=> CoA + Acetoacetyl-CoA (R00238, EC 2.3.1.9). Catalysed by acetyl-CoA C-acetyltransferase: F11_10000, F11_17360, F11_01385, F11_07130, F11_07590.
Acetyl-CoA => (R)-2-Hydroxybutane-1,2,4-tricarboxylate. Acetyl-CoA + H2O + 2-Oxoglutarate <=> (R)-2-Hydroxybutane-1,2,4-tricarboxylate + CoA (R00271, EC 2.3.3.14). Catalysed by homocitrate synthase NifV: F11_11670.
Pyruvate => Oxaloacetate. ATP + Pyruvate + HCO3- <=> ADP + Orthophosphate + Oxaloacetate (R00344, EC 6.4.1.1). Catalysed by pyruvate carboxylase: F11_05775, F11_11915.
Acetate <=> Acetyl-CoA. Succinyl-CoA + Acetate <=> Acetyl-CoA + Succinate (R10343, EC 2.8.3.18). Catalysed by succinyl-CoA:acetate CoA-transferase: F11_09905.
Acetyl-CoA => Malonyl-CoA. ATP + Acetyl-CoA + HCO3- <=> ADP + Orthophosphate + Malonyl-CoA (R00742, EC 6.4.1.2). Catalysed by acetyl-CoA carboxylase, biotin carboxylase subunit: F11_12510; acetyl-CoA carboxylase carboxyl transferase subunit alpha: F11_01095; acetyl-CoA carboxylase carboxyl transferase subunit beta: F11_17575; acetyl-CoA carboxylase biotin carboxyl carrier protein: F11_12505.
Acetyl-CoA => alpha-Isopropylmalate. alpha-Isopropylmalate + CoA <=> Acetyl-CoA + 3-Methyl-2-oxobutanoic acid + H2O (R01213, EC 2.3.3.13). Catalysed by 2-isopropylmalate synthase: F11_09910, F11_07550, F11_03560.
(R)-Lactate => Pyruvate. (R)-Lactate + 2 Ferricytochrome c <=> Pyruvate + 2 Ferrocytochrome c + 2 H+ (R00197, EC 1.1.2.4). Catalysed by D-lactate dehydrogenase (cytochrome): F11_05790, F11_03985, F11_06720.
(R)-Lactate => Pyruvate. (R)-Lactate + Acceptor <=> Pyruvate + Reduced acceptor (R00297, EC 1.1.99.6). Catalysed by D-lactate dehydrogenase: F11_07285.
Phosphoenolpyruvate => Pyruvate. Nucleoside triphosphate + Pyruvate <=> NDP + Phosphoenolpyruvate (R02320, EC 2.7.1.40). Catalysed by pyruvate kinase: F11_12665.
Oxaloacetate <=> Phosphoenolpyruvate. GTP + Oxaloacetate <=> GDP + Phosphoenolpyruvate + CO2 (R00431, EC 4.1.1.32). Catalysed by phosphoenolpyruvate carboxykinase (GTP): F11_17520.
Oxaloacetate <=> Phosphoenolpyruvate. ITP + Oxaloacetate <=> IDP + Phosphoenolpyruvate + CO2 (R00726, EC 4.1.1.32). Catalysed by phosphoenolpyruvate carboxykinase (GTP): F11_17520.
Oxaloacetate => Pyruvate. Oxaloacetate + 2 Sodium cation <=> Pyruvate + CO2 + 2 Sodium cation (R12212, EC 7.2.4.2). Catalysed by carboxybiotin decarboxylase: F11_06830, F11_18790.
(S)-Malate <=> Fumarate. (S)-Malate <=> Fumarate + H2O (R01082, EC 4.2.1.2). Catalysed by fumarate hydratase, class I: F11_11355; fumarate hydratase, class II: fumC (F11_10945).
Ethanol <=> Acetaldehyde. Ethanol + NADP+ <=> Acetaldehyde + NADPH + H+ (R00746, EC 1.1.1.2). Catalysed by alcohol dehydrogenase (NADP+): F11_07765.
Acetaldehyde <=> Acetate. Acetaldehyde + NADP+ + H2O <=> Acetate + NADPH + H+ (R00711, EC 1.2.1.-). Catalysed by aldehyde dehydrogenase: F11_04800.
Ethanol <=> Acetaldehyde. Ethanol + NAD+ <=> Acetaldehyde + NADH + H+ (R00754, EC 1.1.1.1). Catalysed by S-(hydroxymethyl)glutathione dehydrogenase / alcohol dehydrogenase: F11_17450; alcohol dehydrogenase: F11_04795.
(R)-S-Lactoylglutathione => (R)-Lactate. (R)-S-Lactoylglutathione + H2O <=> Glutathione + (R)-Lactate (R01736, EC 3.1.2.6). Catalysed by hydroxyacylglutathione hydrolase: F11_16755, F11_07855.
(R)-Lactaldehyde <=> Methylglyoxal. (R)-Lactaldehyde + NAD+ <=> Methylglyoxal + NADH + H+ (R02527, EC 1.1.1.79). Catalysed by glyoxylate/hydroxypyruvate reductase: F11_10290.
(R)-S-Lactoylglutathione <=> Methylglyoxal. (R)-S-Lactoylglutathione <=> Glutathione + Methylglyoxal (R02530, EC 4.4.1.5). Catalysed by lactoylglutathione lyase: F11_12670.

Compounds on the reference map, across all species:
Pyruvate; Acetyl-CoA; Acetate; Oxaloacetate; Succinate; Formate; Thiamin diphosphate; Phosphoenolpyruvate; Malonyl-CoA; Acetaldehyde; Fumarate; (S)-Malate; (S)-Lactate; Acetyl phosphate; (R)-Lactate; Acetoacetyl-CoA; (S)-Lactaldehyde; Ethanol; Methylglyoxal; (R)-Lactaldehyde; (R)-2-Hydroxybutane-1,2,4-tricarboxylate; (R)-2-Ethylmalate; alpha-Isopropylmalate; Acetylenedicarboxylate; (R)-S-Lactoylglutathione; 2-Hydroxyethylenedicarboxylate; 2-(alpha-Hydroxyethyl)thiamine diphosphate; Acetyl adenylate; 2-Propylmalate; Enzyme N6-(lipoyl)lysine; Enzyme N6-(dihydrolipoyl)lysine; [Dihydrolipoyllysine-residue acetyltransferase] S-acetyldihydrolipoyllysine

The pathway described above: Pyruvate metabolism - Rhodospirillum rubrum F11
KEGG pathway rrf00620
Class: Metabolism > Carbohydrate metabolism

Modules complete in this genome:
Phosphate acetyltransferase-acetate kinase pathway, acetyl-CoA => acetate (M00579)
Pyruvate oxidation, pyruvate => acetyl-CoA (M00307)
CAM (Crassulacean acid metabolism), light (M00169)

Related pathways:
Glycolysis / Gluconeogenesis; Citrate cycle (TCA cycle); Fatty acid biosynthesis; Alanine, aspartate and glutamate metabolism; Glycine, serine and threonine metabolism; Valine, leucine and isoleucine biosynthesis; Lysine biosynthesis; Glyoxylate and dicarboxylate metabolism; Propanoate metabolism; Butanoate metabolism; Nicotinate and nicotinamide metabolism
